Polyketide sugar unit biosynthesis - Leifsonia sp. ZF2019
KEGG pathway leiz00523
Organism: Leifsonia sp. ZF2019 (Prokaryotes > Bacteria > Actinomycetota > Leifsonia)
The steps and any description are KEGG's general ones. This genome's genes are matched to them by orthology.
Only part of this genome's gene assignments is listed here.
Class: Metabolism > Metabolism of terpenoids and polyketides

dTDP-L-Rha biosynthesis, Glc-1P => dTDP-L-Rha (module M00793, complete in this genome):
1. D-Glucose 1-phosphate => dTDP-glucose. dTTP + D-Glucose 1-phosphate <=> Diphosphate + dTDP-glucose (R02328, EC 2.7.7.24). Catalysed by glucose-1-phosphate thymidylyltransferase: rfbA (IT072_05870).
2. dTDP-glucose => dTDP-4-oxo-6-deoxy-D-glucose. dTDP-glucose <=> dTDP-4-oxo-6-deoxy-D-glucose + H2O (R06513, EC 4.2.1.46). Catalysed by dTDP-glucose 4,6-dehydratase: rfbB (IT072_05855).
3. dTDP-4-oxo-6-deoxy-D-glucose => dTDP-4-dehydro-beta-L-rhamnose. Reaction R06514.
4. dTDP-4-dehydro-beta-L-rhamnose => dTDP-L-rhamnose. dTDP-L-rhamnose + NADP+ <=> dTDP-4-dehydro-beta-L-rhamnose + NADPH + H+ (R02777, EC 1.1.1.133). Catalysed by dTDP-4-dehydrorhamnose reductase: rfbD (IT072_05850).

Modules complete in this genome:
* dTDP-L-Rha biosynthesis, Glc-1P => dTDP-L-Rha (M00793)
